Biosynthesis of secondary metabolites - Paenibacillus terrae (part 3 of 3)
KEGG pathway pta01110
Organism: Paenibacillus terrae (Prokaryotes > Bacteria > Bacilli > Paenibacillus)
The steps and any description are KEGG's general ones. This genome's genes are matched to them by orthology.

Further reactions:
  sn-Glycerol 3-phosphate <=> 1-Acyl-sn-glycerol 3-phosphate. Acyl phosphate + sn-Glycerol 3-phosphate <=> 1-Acyl-sn-glycerol 3-phosphate + Orthophosphate (R12241, EC 2.3.1.275). Catalysed by acyl phosphate:glycerol-3-phosphate acyltransferase: HPL003_23500.
  D-Ribulose 5-phosphate <=> D-Xylulose 5-phosphate (R01529, EC 5.1.3.1). Catalysed by ribulose-phosphate 3-epimerase: HPL003_10820, HPL003_24415.
  2-Polyprenyl-6-methoxy-1,4-benzoquinone <=> 2-Polyprenyl-3-methyl-6-methoxy-1,4-benzoquinone. 2-Polyprenyl-6-methoxy-1,4-benzoquinone + S-Adenosyl-L-methionine <=> 2-Polyprenyl-3-methyl-6-methoxy-1,4-benzoquinone + S-Adenosyl-L-homocysteine (R08774). Catalysed by demethylmenaquinone methyltransferase / 2-methoxy-6-polyprenyl-1,4-benzoquinol methylase: HPL003_23420.
  D-Fructose 6-phosphate <=> D-Fructose 1,6-bisphosphate. ATP + D-Fructose 6-phosphate <=> ADP + D-Fructose 1,6-bisphosphate (R00756, EC 2.7.1.11). Catalysed by 6-phosphofructokinase 1: HPL003_16965.
  D-Fructose 1,6-bisphosphate <=> Glycerone phosphate + D-Glyceraldehyde 3-phosphate (R01068, EC 4.1.2.13). Catalysed by fructose-bisphosphate aldolase, class II: HPL003_08160.
  D-Glyceraldehyde 3-phosphate <=> Glycerone phosphate (R01015, EC 5.3.1.1). Catalysed by triosephosphate isomerase (TIM): HPL003_08390.
  D-Glyceraldehyde 3-phosphate <=> 3-Phospho-D-glyceroyl phosphate. D-Glyceraldehyde 3-phosphate + Orthophosphate + NAD+ <=> 3-Phospho-D-glyceroyl phosphate + NADH + H+ (R01061, EC 1.2.1.12). Catalysed by glyceraldehyde 3-phosphate dehydrogenase (phosphorylating): HPL003_02285, HPL003_08380.
  D-Glyceraldehyde 3-phosphate + D-Fructose 6-phosphate <=> D-Erythrose 4-phosphate + D-Xylulose 5-phosphate. D-Fructose 6-phosphate + D-Glyceraldehyde 3-phosphate <=> D-Erythrose 4-phosphate + D-Xylulose 5-phosphate (R01067, EC 2.2.1.1). Catalysed by transketolase: HPL003_14745, HPL003_16600, HPL003_22140, HPL003_22145.
  D-Glyceraldehyde 3-phosphate + Sedoheptulose 7-phosphate <=> D-Xylulose 5-phosphate + D-Ribose 5-phosphate. Sedoheptulose 7-phosphate + D-Glyceraldehyde 3-phosphate <=> D-Ribose 5-phosphate + D-Xylulose 5-phosphate (R01641, EC 2.2.1.1). Catalysed by transketolase: HPL003_14745, HPL003_16600, HPL003_22140, HPL003_22145.
  D-Ribose 5-phosphate <=> 5-Phospho-alpha-D-ribose 1-diphosphate. ATP + D-Ribose 5-phosphate <=> AMP + 5-Phospho-alpha-D-ribose 1-diphosphate (R01049, EC 2.7.6.1). Catalysed by ribose-phosphate pyrophosphokinase: HPL003_07665.
  D-Ribose 5-phosphate <=> D-Ribulose 5-phosphate (R01056, EC 5.3.1.6). Catalysed by ribose 5-phosphate isomerase A: HPL003_17540; ribose 5-phosphate isomerase B: HPL003_10825.
  D-Glyceraldehyde 3-phosphate + Sedoheptulose 7-phosphate <=> D-Erythrose 4-phosphate + D-Fructose 6-phosphate. Sedoheptulose 7-phosphate + D-Glyceraldehyde 3-phosphate <=> D-Erythrose 4-phosphate + D-Fructose 6-phosphate (R08575, EC 2.2.1.2). Catalysed by transaldolase: HPL003_17505.
  D-Fructose 6-phosphate <=> D-Fructose 1,6-bisphosphate. D-Fructose 1,6-bisphosphate + H2O <=> D-Fructose 6-phosphate + Orthophosphate (R00762, EC 3.1.3.11). Catalysed by fructose-1,6-bisphosphatase II: HPL003_19835.
  L-2-Aminoadipate <=> 2-Oxoadipate. L-2-Aminoadipate + 2-Oxoglutarate <=> 2-Oxoadipate + L-Glutamate (R01939, EC 2.6.1.39). Catalysed by 2-aminoadipate transaminase: HPL003_15770, HPL003_25375.
  2-Oxoadipate <=> Glutaryl-CoA. 2-Oxoadipate + CoA + NAD+ <=> Glutaryl-CoA + CO2 + NADH + H+ (R01933, EC 1.2.1.-). Catalysed by dihydrolipoyl dehydrogenase: HPL003_16435, HPL003_20290, HPL003_23830; 2-oxoglutarate dehydrogenase E2 component (dihydrolipoamide succinyltransferase): HPL003_15380.
  Deacetylcephalosporin C <=> Cephalosporin C. Cephalosporin C + H2O <=> Deacetylcephalosporin C + Acetate (R03062, EC 3.1.1.41). Catalysed by cephalosporin-C deacetylase: HPL003_05750, HPL003_27290.
  Indole <=> L-Tryptophan. L-Serine + Indole <=> L-Tryptophan + H2O (R00674, EC 4.2.1.20). Catalysed by tryptophan synthase alpha chain: HPL003_23345; tryptophan synthase beta chain: HPL003_23350.
  S-Adenosyl-L-methionine <=> S-Adenosylmethioninamine. S-Adenosyl-L-methionine + H+ <=> S-Adenosylmethioninamine + CO2 (R00178, EC 4.1.1.50). Catalysed by S-adenosylmethionine decarboxylase: HPL003_15080.
  2,3,4,5-Tetrahydrodipicolinate <=> N-Acetyl-L-2-amino-6-oxopimelate. 2,3,4,5-Tetrahydrodipicolinate + Acetyl-CoA + H2O <=> N-Acetyl-L-2-amino-6-oxopimelate + CoA (R04364, EC 2.3.1.89). Catalysed by tetrahydrodipicolinate N-acetyltransferase: HPL003_26085.
  L-Arginine <=> Urea + L-Ornithine. L-Arginine + H2O <=> L-Ornithine + Urea (R00551, EC 3.5.3.1). Catalysed by arginase: HPL003_00555.
  Urea-1-carboxylate <=> CO2. Urea-1-carboxylate + H2O <=> 2 CO2 + 2 Ammonia (R00005, EC 3.5.1.54). Catalysed by allophanate hydrolase: HPL003_26290.
  L-Arginine <=> L-Citrulline. L-Arginine + H2O <=> L-Citrulline + Ammonia (R00552, EC 3.5.3.6). Catalysed by arginine deiminase: HPL003_26880.
  L-Arginine <=> Agmatine. L-Arginine <=> Agmatine + CO2 (R00566, EC 4.1.1.19). Catalysed by arginine decarboxylase: HPL003_24700.
  Agmatine <=> N-Carbamoylputrescine. Agmatine + H2O <=> N-Carbamoylputrescine + Ammonia (R01416, EC 3.5.3.12). Catalysed by agmatine deiminase: HPL003_21005.
  Agmatine <=> N1-[(S)-3-amino-3-carboxypropyl]agmatine. N1-[(S)-3-amino-3-carboxypropyl]agmatine + NADP+ + H2O <=> Agmatine + L-Aspartate 4-semialdehyde + NADPH + H+ (R13291, EC 1.5.1.55). Catalysed by carboxyaminopropylagmatine dehydrogenase: HPL003_16630.
  Prephenate <=> 3-(4-Hydroxyphenyl)pyruvate. Prephenate + NAD+ <=> 3-(4-Hydroxyphenyl)pyruvate + CO2 + NADH + H+ (R01728, EC 1.3.1.12). Catalysed by prephenate dehydrogenase: HPL003_23335.
  Isocitrate <=> Oxalosuccinate. Isocitrate + NADP+ <=> Oxalosuccinate + NADPH + H+ (R01899, EC 1.1.1.42). Catalysed by isocitrate dehydrogenase: HPL003_16230.
  Oxalosuccinate <=> 2-Oxoglutarate. Oxalosuccinate <=> 2-Oxoglutarate + CO2 (R00268, EC 1.1.1.42). Catalysed by isocitrate dehydrogenase: HPL003_16230.
  (S)-Malate <=> Oxaloacetate. (S)-Malate + Quinone <=> Oxaloacetate + Hydroquinone (R00361, EC 1.1.5.4). Catalysed by malate dehydrogenase (quinone): HPL003_06960.
  (S)-Malate <=> Fumarate. (S)-Malate <=> Fumarate + H2O (R01082, EC 4.2.1.2). Catalysed by fumarate hydratase, class II: fumC (HPL003_20785).
  D-Glucose 1-phosphate <=> alpha-D-Glucose 6-phosphate (R00959, EC 5.4.2.2). Catalysed by phosphoglucomutase: HPL003_04690.
  alpha-D-Glucose 6-phosphate <=> beta-D-Glucose 6-phosphate (R02739, EC 5.3.1.9). Catalysed by glucose-6-phosphate isomerase: HPL003_14760.
  beta-D-Glucose 6-phosphate <=> D-Glucono-1,5-lactone 6-phosphate. beta-D-Glucose 6-phosphate + NADP+ <=> D-Glucono-1,5-lactone 6-phosphate + NADPH + H+ (R02736, EC 1.1.1.363, 1.1.1.49). Catalysed by glucose-6-phosphate 1-dehydrogenase: HPL003_02025, HPL003_18995.
  D-Glucono-1,5-lactone 6-phosphate <=> 6-Phospho-D-gluconate. D-Glucono-1,5-lactone 6-phosphate + H2O <=> 6-Phospho-D-gluconate (R02035, EC 3.1.1.31). Catalysed by 6-phosphogluconolactonase: HPL003_10005, HPL003_19020.
  6-Phospho-D-gluconate <=> D-Ribulose 5-phosphate. 6-Phospho-D-gluconate + NADP+ <=> D-Ribulose 5-phosphate + CO2 + NADPH + H+ (R01528, EC 1.1.1.44). Catalysed by 6-phosphogluconate dehydrogenase: HPL003_19000, HPL003_21940, HPL003_24680.
  6-Phospho-D-gluconate <=> D-Ribulose 5-phosphate. 6-Phospho-D-gluconate + NAD+ <=> D-Ribulose 5-phosphate + CO2 + NADH + H+ (R10221, EC 1.1.1.343). Catalysed by 6-phosphogluconate dehydrogenase: HPL003_19000, HPL003_21940, HPL003_24680.
  beta-D-Glucose 6-phosphate <=> D-Glucono-1,5-lactone 6-phosphate. beta-D-Glucose 6-phosphate + NAD+ <=> D-Glucono-1,5-lactone 6-phosphate + NADH + H+ (R10907, EC 1.1.1.363). Catalysed by glucose-6-phosphate 1-dehydrogenase: HPL003_02025, HPL003_18995.
  alpha-D-Glucose 6-phosphate <=> beta-D-Fructose 6-phosphate (R02740, EC 5.3.1.9). Catalysed by glucose-6-phosphate isomerase: HPL003_14760.
  alpha-D-Glucose 6-phosphate <=> D-Fructose 6-phosphate (R13199, EC 5.3.1.9). Catalysed by glucose-6-phosphate isomerase: HPL003_14760.
  D-Glucose 1-phosphate <=> D-Glucose 6-phosphate (R08639, EC 5.4.2.2). Catalysed by phosphoglucomutase: HPL003_04690.
  D-Glucose 6-phosphate <=> D-Glucose. ATP + D-Glucose <=> ADP + D-Glucose 6-phosphate (R00299, EC 2.7.1.2). Catalysed by glucokinase: HPL003_08335, HPL003_09510, HPL003_21845.
  D-Gluconic acid <=> 6-Phospho-D-gluconate. ATP + D-Gluconic acid <=> ADP + 6-Phospho-D-gluconate (R01737, EC 2.7.1.12). Catalysed by gluconokinase: HPL003_09935, HPL003_21930.
  D-Glucose 6-phosphate <=> D-Fructose 6-phosphate (R00771, EC 5.3.1.9). Catalysed by glucose-6-phosphate isomerase: HPL003_14760.
  1D-myo-Inositol 3-phosphate <=> myo-Inositol. 1D-myo-Inositol 3-phosphate + H2O <=> myo-Inositol + Orthophosphate (R01187, EC 3.1.3.25). Catalysed by myo-inositol-1(or 4)-monophosphatase: HPL003_11565.
  myo-Inositol <=> 2,4,6/3,5-Pentahydroxycyclohexanone. myo-Inositol + NAD+ <=> 2,4,6/3,5-Pentahydroxycyclohexanone + NADH + H+ (R01183, EC 1.1.1.18). Catalysed by myo-inositol 2-dehydrogenase / D-chiro-inositol 1-dehydrogenase: HPL003_12825.
  Starch <=> D-Glucose 1-phosphate. Starch + Orthophosphate <=> Amylose + D-Glucose 1-phosphate (R02111, EC 2.4.1.1). Catalysed by glycogen phosphorylase: HPL003_19170; pullulanase: HPL003_27510.
  Starch <=> Maltose + Dextrin. Starch <=> Dextrin + Maltose (R02112, EC 3.2.1.1, 3.2.1.133). Catalysed by alpha-amylase: HPL003_05830, HPL003_06095, HPL003_21345, HPL003_22185; cyclomaltodextrinase / maltogenic alpha-amylase / neopullulanase: HPL003_09875.
  Maltodextrin <=> Maltose. Maltodextrin + H2O <=> Maltose (R11262, EC 3.2.1.1, 3.2.1.133). Catalysed by alpha-amylase: HPL003_05830, HPL003_06095, HPL003_21345, HPL003_22185; cyclomaltodextrinase / maltogenic alpha-amylase / neopullulanase: HPL003_09875.
  L-Homoserine <=> O-Succinyl-L-homoserine. Succinyl-CoA + L-Homoserine <=> CoA + O-Succinyl-L-homoserine (R01777, EC 2.3.1.46). Catalysed by homoserine O-succinyltransferase/O-acetyltransferase: HPL003_15655.
  O-Succinyl-L-homoserine <=> Succinate + L-Cystathionine. O-Succinyl-L-homoserine + L-Cysteine <=> L-Cystathionine + Succinate (R03260, EC 2.5.1.48). Catalysed by cystathionine gamma-synthase: HPL003_15660.
  Succinate <=> Succinyl-CoA. ATP + Succinate + CoA <=> ADP + Orthophosphate + Succinyl-CoA (R00405, EC 6.2.1.5). Catalysed by succinyl-CoA synthetase alpha subunit: HPL003_18085; succinyl-CoA synthetase beta subunit: HPL003_18080.
  Succinate <=> Fumarate. Quinone + Succinate <=> Hydroquinone + Fumarate (R02164, EC 1.3.5.1). Catalysed by succinate dehydrogenase flavoprotein subunit: sdhA (HPL003_01280); succinate dehydrogenase iron-sulfur subunit: sdhB (HPL003_01275); succinate dehydrogenase cytochrome b subunit: HPL003_01285.
  L-Threonine <=> Glycine. L-Threonine <=> Glycine + Acetaldehyde (R00751, EC 4.1.2.48). Catalysed by threonine aldolase: HPL003_03435.
  L-Threonine <=> 2-Oxobutanoate. L-Threonine <=> 2-Oxobutanoate + Ammonia (R00996, EC 4.3.1.19). Catalysed by threonine dehydratase: HPL003_11900.
  Penicillin <=> Penicilloic acid. Penicillin + H2O <=> Penicilloic acid (R06363, EC 3.5.2.6). Catalysed by beta-lactamase class A: HPL003_21090.
  Fe-coproporphyrin III <=> Coproporphyrin III. Fe-coproporphyrin III + 2 H+ <=> Coproporphyrin III + Fe2+ (R11329, EC 4.99.1.9). Catalysed by protoporphyrin/coproporphyrin ferrochelatase: HPL003_16870.
  Aminofructose 6-phosphate <=> Iminoerythrose 4-phosphate. Aminofructose 6-phosphate + D-Ribose 5-phosphate <=> Iminoerythrose 4-phosphate + Sedoheptulose 7-phosphate (R06590, EC 2.2.1.1). Catalysed by transketolase: HPL003_14745, HPL003_16600, HPL003_22140, HPL003_22145.
  AMP <=> ADP. ATP + AMP <=> 2 ADP (R00127, EC 2.7.4.3). Catalysed by adenylate kinase: HPL003_03795.
  IMP <=> 1-(5'-Phosphoribosyl)-5-formamido-4-imidazolecarboxamide. IMP + H2O <=> 1-(5'-Phosphoribosyl)-5-formamido-4-imidazolecarboxamide (R01127, EC 3.5.4.10). Catalysed by phosphoribosylaminoimidazolecarboxamide formyltransferase / IMP cyclohydrolase: HPL003_11815.
  IMP <=> Xanthosine 5'-phosphate. IMP + NAD+ + H2O <=> Xanthosine 5'-phosphate + NADH + H+ (R01130, EC 1.1.1.205). Catalysed by IMP dehydrogenase: HPL003_07875.
  Xanthosine 5'-phosphate <=> Xanthine. Xanthosine 5'-phosphate + Diphosphate <=> Xanthine + 5-Phospho-alpha-D-ribose 1-diphosphate (R02142, EC 2.4.2.22, 2.4.2.8). Catalysed by hypoxanthine phosphoribosyltransferase: HPL003_07770; xanthine phosphoribosyltransferase: HPL003_06580, HPL003_17130.
  Xanthosine 5'-phosphate <=> Xanthosine. Xanthosine 5'-phosphate + H2O <=> Xanthosine + Orthophosphate (R02719, EC 3.1.3.5). Catalysed by 5'-nucleotidase: HPL003_16025; 5'-nucleotidase / UDP-sugar diphosphatase: HPL003_13655.
  Xanthosine <=> Xanthine. Xanthosine + Orthophosphate <=> Xanthine + alpha-D-Ribose 1-phosphate (R02297, EC 2.4.2.1). Catalysed by purine-nucleoside phosphorylase: HPL003_23755; purine-nucleoside phosphorylase: HPL003_03240; purine/pyrimidine-nucleoside phosphorylase: HPL003_14750.
  L-Asparagine <=> L-Aspartate. L-Asparagine + H2O <=> L-Aspartate + Ammonia (R00485, EC 3.5.1.1). Catalysed by L-asparaginase: HPL003_06490, HPL003_11735.
  Sulfate <=> Adenylyl sulfate. ATP + Sulfate <=> Diphosphate + Adenylyl sulfate (R00529, EC 2.7.7.4). Catalysed by sulfate adenylyltransferase: HPL003_03720.
  L-Asparagine <=> L-Aspartate. ATP + L-Aspartate + L-Glutamine + H2O <=> AMP + Diphosphate + L-Asparagine + L-Glutamate (R00578, EC 6.3.5.4). Catalysed by asparagine synthase (glutamine-hydrolysing): HPL003_00580, HPL003_14060.
  (S)-Lactate <=> Pyruvate. (S)-Lactate + NAD+ <=> Pyruvate + NADH + H+ (R00703, EC 1.1.1.27). Catalysed by L-lactate dehydrogenase: ldh (HPL003_09910), HPL003_20695.
  Ethanol <=> Acetaldehyde. Ethanol + NADP+ <=> Acetaldehyde + NADPH + H+ (R00746, EC 1.1.1.2). Catalysed by alcohol dehydrogenase (NADP+): HPL003_01760.
  Ethanol <=> Acetaldehyde. Ethanol + NAD+ <=> Acetaldehyde + NADH + H+ (R00754, EC 1.1.1.1). Catalysed by acetaldehyde dehydrogenase / alcohol dehydrogenase: HPL003_24230; alcohol dehydrogenase: HPL003_11415.
  5-Phosphoribosylamine <=> 5-Phospho-alpha-D-ribose 1-diphosphate. 5-Phosphoribosylamine + Diphosphate + L-Glutamate <=> L-Glutamine + 5-Phospho-alpha-D-ribose 1-diphosphate + H2O (R01072, EC 2.4.2.14). Catalysed by amidophosphoribosyltransferase: HPL003_11790.
  L-Leucine <=> 4-Methyl-2-oxopentanoate. L-Leucine + 2-Oxoglutarate <=> 4-Methyl-2-oxopentanoate + L-Glutamate (R01090, EC 2.6.1.42). Catalysed by branched-chain amino acid aminotransferase: HPL003_00010.
  Butanoyl-CoA <=> Crotonoyl-CoA. Butanoyl-CoA + NAD+ <=> Crotonoyl-CoA + NADH + H+ (R01171, EC 1.3.1.44). Catalysed by enoyl-[acyl-carrier protein] reductase / trans-2-enoyl-CoA reductase (NAD+): HPL003_16750, HPL003_27090.
  alpha-D-Glucose <=> beta-D-Glucose (R01602, EC 5.1.3.3). Catalysed by aldose 1-epimerase: HPL003_01615, HPL003_20770.
  beta-D-Glucose <=> beta-D-Glucose 6-phosphate. ATP + beta-D-Glucose <=> ADP + beta-D-Glucose 6-phosphate (R01600, EC 2.7.1.2). Catalysed by glucokinase: HPL003_08335, HPL003_09510, HPL003_21845.
  Apo-[acyl-carrier protein] <=> Acyl-carrier protein. CoA + Apo-[acyl-carrier protein] <=> Adenosine 3',5'-bisphosphate + Acyl-carrier protein (R01625, EC 2.7.8.7). Catalysed by holo-[acyl-carrier protein] synthase: HPL003_11395.
  alpha-D-Glucose <=> alpha-D-Glucose 6-phosphate. ATP + alpha-D-Glucose <=> ADP + alpha-D-Glucose 6-phosphate (R01786, EC 2.7.1.2). Catalysed by glucokinase: HPL003_08335, HPL003_09510, HPL003_21845.
  N-Acetylornithine <=> N-Acetyl-L-glutamate 5-semialdehyde. N-Acetylornithine + 2-Oxoglutarate <=> N-Acetyl-L-glutamate 5-semialdehyde + L-Glutamate (R02283, EC 2.6.1.11). Catalysed by acetylornithine/N-succinyldiaminopimelate aminotransferase: HPL003_04415.
  Bilirubin beta-diglucuronide <=> D-Urobilinogen. Bilirubin beta-diglucuronide + 2 H2O + 3 Reduced acceptor <=> D-Urobilinogen + 2 D-Glucuronate + 3 Acceptor (R04979, EC 3.2.1.31). Catalysed by beta-glucuronidase: HPL003_10415.
  Prunasin <=> Mandelonitrile. Prunasin + H2O <=> Mandelonitrile + D-Glucose (R02558, EC 3.2.1.21). Catalysed by beta-glucosidase: HPL003_03375, HPL003_05370, HPL003_09190, HPL003_12510, HPL003_13590, HPL003_21835; beta-glucosidase: HPL003_00225, HPL003_02950.
  N6-Acetyl-LL-2,6-diaminoheptanedioate <=> LL-2,6-Diaminoheptanedioate. N6-Acetyl-LL-2,6-diaminoheptanedioate + H2O <=> Acetate + LL-2,6-Diaminoheptanedioate (R02733, EC 3.5.1.47). Catalysed by N-acetyldiaminopimelate deacetylase: HPL003_26080.
  (R,R)-Butane-2,3-diol <=> (R)-Acetoin. (R,R)-Butane-2,3-diol + NAD+ <=> (R)-Acetoin + NADH + H+ (R02946, EC 1.1.1.4). Catalysed by (R,R)-butanediol dehydrogenase / meso-butanediol dehydrogenase / diacetyl reductase: HPL003_26725; meso-butanediol dehydrogenase / (S,S)-butanediol dehydrogenase / diacetyl reductase: HPL003_23200.
  Prunasin <=> Amygdalin. Prunasin + D-Glucose <=> Amygdalin + H2O (R02985, EC 3.2.1.21). Catalysed by beta-glucosidase: HPL003_03375, HPL003_05370, HPL003_09190, HPL003_12510, HPL003_13590, HPL003_21835; beta-glucosidase: HPL003_00225, HPL003_02950.
  Links (S)-2-Methylbutanoyl-CoA and CoA. (S)-2-Methylbutanoyl-CoA + Enzyme N6-(dihydrolipoyl)lysine <=> CoA + [Dihydrolipoyllysine-residue (2-methylpropanoyl)transferase] S-(2-methylbutanoyl)dihydrolipoyllysine (R03174, EC 2.3.1.168). Catalysed by 2-oxoisovalerate dehydrogenase E2 component (dihydrolipoyl transacylase): HPL003_23815.
  (S,S)-Butane-2,3-diol <=> (S)-Acetoin. (S,S)-Butane-2,3-diol + NAD+ <=> (S)-Acetoin + NADH + H+ (R03707, EC 1.1.1.76). Catalysed by meso-butanediol dehydrogenase / (S,S)-butanediol dehydrogenase / diacetyl reductase: HPL003_23200.
  5-Phosphoribosylamine <=> 5'-Phosphoribosylglycinamide. ATP + 5-Phosphoribosylamine + Glycine <=> ADP + Orthophosphate + 5'-Phosphoribosylglycinamide (R04144, EC 6.3.4.13). Catalysed by phosphoribosylamine---glycine ligase: HPL003_11820.
  5'-Phosphoribosylglycinamide <=> 5'-Phosphoribosyl-N-formylglycinamide. 10-Formyltetrahydrofolate + 5'-Phosphoribosylglycinamide <=> Tetrahydrofolate + 5'-Phosphoribosyl-N-formylglycinamide (R04325, EC 2.1.2.2). Catalysed by phosphoribosylglycinamide formyltransferase 1: HPL003_11810.
  5'-Phosphoribosyl-N-formylglycinamide <=> 2-(Formamido)-N1-(5'-phosphoribosyl)acetamidine. ATP + 5'-Phosphoribosyl-N-formylglycinamide + L-Glutamine + H2O <=> ADP + Orthophosphate + 2-(Formamido)-N1-(5'-phosphoribosyl)acetamidine + L-Glutamate (R04463, EC 6.3.5.3). Catalysed by phosphoribosylformylglycinamidine synthase subunit PurS: HPL003_11775; phosphoribosylformylglycinamidine synthase subunit PurQ / glutaminase: HPL003_11780; phosphoribosylformylglycinamidine synthase subunit PurL: HPL003_11785.
  2-(Formamido)-N1-(5'-phosphoribosyl)acetamidine <=> Aminoimidazole ribotide. ATP + 2-(Formamido)-N1-(5'-phosphoribosyl)acetamidine <=> ADP + Orthophosphate + Aminoimidazole ribotide (R04208, EC 6.3.3.1). Catalysed by phosphoribosylformylglycinamidine cyclo-ligase: HPL003_11805.
  Aminoimidazole ribotide <=> 5-Carboxyamino-1-(5-phospho-D-ribosyl)imidazole. ATP + Aminoimidazole ribotide + HCO3- <=> ADP + Orthophosphate + 5-Carboxyamino-1-(5-phospho-D-ribosyl)imidazole (R07404, EC 6.3.4.18). Catalysed by 5-(carboxyamino)imidazole ribonucleotide synthase: HPL003_11760.
  5-Carboxyamino-1-(5-phospho-D-ribosyl)imidazole <=> 1-(5-Phospho-D-ribosyl)-5-amino-4-imidazolecarboxylate (R07405, EC 5.4.99.18). Catalysed by 5-(carboxyamino)imidazole ribonucleotide mutase: HPL003_11755.
  1-(5-Phospho-D-ribosyl)-5-amino-4-imidazolecarboxylate <=> 1-(5'-Phosphoribosyl)-5-amino-4-(N-succinocarboxamide)-imidazole. ATP + 1-(5-Phospho-D-ribosyl)-5-amino-4-imidazolecarboxylate + L-Aspartate <=> ADP + Orthophosphate + 1-(5'-Phosphoribosyl)-5-amino-4-(N-succinocarboxamide)-imidazole (R04591, EC 6.3.2.6). Catalysed by phosphoribosylaminoimidazole-succinocarboxamide synthase: HPL003_11770.
  1-(5'-Phosphoribosyl)-5-amino-4-(N-succinocarboxamide)-imidazole <=> 1-(5'-Phosphoribosyl)-5-amino-4-imidazolecarboxamide. 1-(5'-Phosphoribosyl)-5-amino-4-(N-succinocarboxamide)-imidazole <=> Fumarate + 1-(5'-Phosphoribosyl)-5-amino-4-imidazolecarboxamide (R04559, EC 4.3.2.2). Catalysed by adenylosuccinate lyase: HPL003_11765.
  1-(5'-Phosphoribosyl)-5-amino-4-imidazolecarboxamide <=> 1-(5'-Phosphoribosyl)-5-formamido-4-imidazolecarboxamide. 10-Formyltetrahydrofolate + 1-(5'-Phosphoribosyl)-5-amino-4-imidazolecarboxamide <=> Tetrahydrofolate + 1-(5'-Phosphoribosyl)-5-formamido-4-imidazolecarboxamide (R04560, EC 2.1.2.3). Catalysed by phosphoribosylaminoimidazolecarboxamide formyltransferase / IMP cyclohydrolase: HPL003_11815.
  5'-Phosphoribosylglycinamide <=> 5'-Phosphoribosyl-N-formylglycinamide. Formate + ATP + 5'-Phosphoribosylglycinamide <=> ADP + Orthophosphate + 5'-Phosphoribosyl-N-formylglycinamide (R06974, EC 6.3.1.21). Catalysed by phosphoribosylglycinamide formyltransferase 2: purT (HPL003_22950).
  N6-Acetyl-LL-2,6-diaminoheptanedioate <=> N-Acetyl-L-2-amino-6-oxopimelate. N6-Acetyl-LL-2,6-diaminoheptanedioate + 2-Oxoglutarate <=> N-Acetyl-L-2-amino-6-oxopimelate + L-Glutamate (R04467, EC 2.6.1.-). Catalysed by aminotransferase: HPL003_26055.
  2-Octaprenyl-6-methoxy-1,4-benzoquinone <=> 2-Octaprenyl-3-methyl-6-methoxy-1,4-benzoquinone. 2-Octaprenyl-6-methoxy-1,4-benzoquinone + S-Adenosyl-L-methionine <=> 2-Octaprenyl-3-methyl-6-methoxy-1,4-benzoquinone + S-Adenosyl-L-homocysteine (R04990). Catalysed by demethylmenaquinone methyltransferase / 2-methoxy-6-polyprenyl-1,4-benzoquinol methylase: HPL003_23420.
  meso-2,3-Butanediol <=> (S)-Acetoin. meso-2,3-Butanediol + NAD+ <=> (S)-Acetoin + NADH + H+ (R10504, EC 1.1.1.-). Catalysed by (R,R)-butanediol dehydrogenase / meso-butanediol dehydrogenase / diacetyl reductase: HPL003_26725.
  meso-2,3-Butanediol <=> (R)-Acetoin. meso-2,3-Butanediol + NAD+ <=> (R)-Acetoin + NADH + H+ (R10505, EC 1.1.1.-). Catalysed by meso-butanediol dehydrogenase / (S,S)-butanediol dehydrogenase / diacetyl reductase: HPL003_23200.
  Links Sinigrin and Sinigrin-6-phosphate. Sinigrin + Protein N(pi)-phospho-L-histidine <=> Sinigrin-6-phosphate + Protein histidine (R13791, EC 2.7.1.-). Catalysed by beta-glucoside PTS system EIICBA component: HPL003_00305, HPL003_00910, HPL003_01235, HPL003_01720, HPL003_01945, HPL003_03530, HPL003_08735, HPL003_10610, HPL003_10835, HPL003_14875, HPL003_14885, HPL003_15360, HPL003_19765, HPL003_24875, HPL003_26535.
  UDP-glucose <=> D-Glucose 1-phosphate. UTP + D-Glucose 1-phosphate <=> Diphosphate + UDP-glucose (R00289, EC 2.7.7.9). Catalysed by UTP--glucose-1-phosphate uridylyltransferase: HPL003_04210, HPL003_09315, HPL003_13870.
  D-Fructose <=> D-Fructose 6-phosphate. ATP + D-Fructose <=> ADP + D-Fructose 6-phosphate (R00760, EC 2.7.1.4). Catalysed by fructokinase: HPL003_15640.
  Sucrose <=> D-Fructose. Sucrose + H2O <=> D-Fructose + D-Glucose (R00801, EC 3.2.1.26). Catalysed by beta-fructofuranosidase: HPL003_01795, HPL003_01825, HPL003_09050, HPL003_13595.
  (S)-3-Methyl-2-oxopentanoic acid + Enzyme N6-(lipoyl)lysine <=> [Dihydrolipoyllysine-residue (2-methylpropanoyl)transferase] S-(2-methylbutanoyl)dihydrolipoyllysine + CO2 (R04225, EC 1.2.4.4). Catalysed by 2-oxoisovalerate dehydrogenase E1 component subunit alpha: HPL003_23825; 2-oxoisovalerate dehydrogenase E1 component subunit beta: HPL003_23820.
  Enzyme N6-(dihydrolipoyl)lysine + NAD+ <=> Enzyme N6-(lipoyl)lysine + NADH + H+ (R07618, EC 1.8.1.4). Catalysed by dihydrolipoyl dehydrogenase: HPL003_16435, HPL003_20290, HPL003_23830.
  Sinigrin-6-phosphate + H2O <=> Allyl isothiocyanate + Sulfate + D-Glucose 6-phosphate (R13792, EC 3.2.1.86). Catalysed by 6-phospho-beta-glucosidase: HPL003_00285, HPL003_00940, HPL003_01240, HPL003_01730, HPL003_01890, HPL003_06300, HPL003_08745, HPL003_10605, HPL003_10665, HPL003_15355, HPL003_19750, HPL003_19770, HPL003_20990, HPL003_22170, HPL003_26530.

Other genes on the map:
  HPL003_05435: nitric-oxide synthase [K00491; EC 1.14.14.47]
  HPL003_08985: pyruvate phosphate dikinase [K01006; EC 2.7.9.1]
  HPL003_17940: glycerol-3-phosphate acyltransferase plsx [K03621; EC 2.3.1.274]
  HPL003_21010: amidohydrolase [K12251; EC 3.5.1.53]

Modules complete in this genome:
  Valine/isoleucine biosynthesis, pyruvate => valine / 2-oxobutanoate => isoleucine (M00019)
  Cysteine biosynthesis, serine => cysteine (M00021)
  Shikimate pathway, phosphoenolpyruvate + erythrose-4P => chorismate (M00022)
  Riboflavin biosynthesis, plants and bacteria, GTP => riboflavin/FMN/FAD (M00125)
  C10-C20 isoprenoid biosynthesis, bacteria (M00364)
  Histidine biosynthesis, PRPP => histidine (M00026)
  Pantothenate biosynthesis, valine/L-aspartate => pantothenate (M00119)
  Threonine biosynthesis, aspartate => homoserine => threonine (M00018)
  C5 isoprenoid biosynthesis, non-mevalonate pathway (M00096)
  Leucine biosynthesis, 2-oxoisovalerate => 2-oxoisocaproate (M00432)
  dTDP-L-Rha biosynthesis, Glc-1P => dTDP-L-Rha (M00793)
